Pathway: Galactose metabolism - Polynucleobacter sp. TUM22923
KEGG pathway polt00052
Organism: Polynucleobacter sp. TUM22923 (Prokaryotes > Bacteria > Betaproteobacteria > Polynucleobacter)
The steps and any description are KEGG's general ones. This genome's genes are matched to them by orthology.
Only part of this genome's gene assignments is listed here.
Class: Metabolism > Carbohydrate metabolism

Reactions:
* UDP-alpha-D-galactose <=> UDP-glucose. UDP-glucose <=> UDP-alpha-D-galactose (R00291, EC 5.1.3.2). Catalysed by UDP-glucose 4-epimerase: galE-1 (TUM22923_03980).
* D-Glucose 1-phosphate <=> UDP-glucose. UTP + D-Glucose 1-phosphate <=> Diphosphate + UDP-glucose (R00289, EC 2.7.7.9). Catalysed by UTP--glucose-1-phosphate uridylyltransferase: galU-1 (TUM22923_14600).
* D-Glucose 1-phosphate <=> alpha-D-Glucose 6-phosphate (R00959, EC 5.4.2.2). Catalysed by phosphomannomutase / phosphoglucomutase: pgm (TUM22923_05920).
